One subsystem of AGORA2 Enterococcus faecalis TX0855, a genome-scale metabolic model of Enterococcus faecalis TX0855, version 2.01: 191 reactions and 137 genes.

1. Demand for ATP, Cytosolic
   ATP + H2O => ADP + H+ + phosphate  (cytosol)

2. DNA replication
   => DNA replication  (cytosol)
   Genes: (HMPREF9514_RS16815 or WP_002361457.1) and (HMPREF9514_RS06685 or HMPREF9514_RS14195) and HMPREF9514_RS14895 and (WP_002357484.1 or HMPREF9514_RS12765) and HMPREF9514_RS09845 and unknown gene and HMPREF9514_RS06370 and (WP_002362410.1 or HMPREF9514_RS13365 or WP_002357644.1) and (WP_002359210.1 or HMPREF9514_RS16810) and HMPREF9514_RS15045 and HMPREF9514_RS13280 and (HMPREF9514_RS15720 or WP_010710134.1 or WP_002365911.1 or HMPREF9514_RS10870 or WP_000615486.1 or WP_002364599.1 or HMPREF9514_RS16825 or HMPREF9514_RS10280 or HMPREF9514_RS14855) and HMPREF9514_RS06460 and HMPREF9514_RS05085 and (WP_002356013.1 or HMPREF9514_RS16790) and unknown gene and HMPREF9514_RS12920 and HMPREF9514_RS09850 and HMPREF9514_RS07520 and HMPREF9514_RS12925 and (HMPREF9514_RS13285 or WP_002357626.1) and HMPREF9514_RS13225 and HMPREF9514_RS16795

3. Protein biosynthesis
   => Protein biosynthesis  (cytosol)
   Genes: HMPREF9514_RS17610 and HMPREF9514_RS17560 and HMPREF9514_RS17540 and HMPREF9514_RS11330 and HMPREF9514_RS04875 and HMPREF9514_RS11335 and (HMPREF9514_RS15385 or HMPREF9514_RS07650 or HMPREF9514_RS06225 or HMPREF9514_RS17915) and HMPREF9514_RS17640 and HMPREF9514_RS17555 and HMPREF9514_RS17565 and HMPREF9514_RS16410 and HMPREF9514_RS11655 and HMPREF9514_RS17615 and HMPREF9514_RS07300 and (HMPREF9514_RS07540 or HMPREF9514_RS17905 or HMPREF9514_RS04125) and (HMPREF9514_RS17210 or HMPREF9514_RS16475) and HMPREF9514_RS17575 and HMPREF9514_RS17650 and HMPREF9514_RS17530 and (HMPREF9514_RS15035 or WP_002365369.1) and HMPREF9514_RS17660 and HMPREF9514_RS12545 and HMPREF9514_RS17525 and HMPREF9514_RS04780 and HMPREF9514_RS06160 and HMPREF9514_RS17605 and HMPREF9514_RS05195 and HMPREF9514_RS17620 and HMPREF9514_RS17645 and HMPREF9514_RS17825 and HMPREF9514_RS09860 and HMPREF9514_RS16830 and HMPREF9514_RS0103155 and HMPREF9514_RS13730 and HMPREF9514_RS16820 and HMPREF9514_RS09865 and HMPREF9514_RS17495 and HMPREF9514_RS15000 and HMPREF9514_RS04910 and HMPREF9514_RS06910 and HMPREF9514_RS07660 and HMPREF9514_RS16115 and HMPREF9514_RS09870 and HMPREF9514_RS16980 and HMPREF9514_RS10430 and HMPREF9514_RS15460 and (HMPREF9514_RS09415 or HMPREF9514_RS12330) and HMPREF9514_RS17570 and HMPREF9514_RS06165 and HMPREF9514_RS06840 and HMPREF9514_RS04415 and HMPREF9514_RS17490 and (HMPREF9514_RS04565 or HMPREF9514_RS05995) and HMPREF9514_RS17600 and HMPREF9514_RS15840 and HMPREF9514_RS17580 and HMPREF9514_RS15845 and HMPREF9514_RS07150 and unknown gene and HMPREF9514_RS06155 and HMPREF9514_RS16435 and HMPREF9514_RS0103150 and HMPREF9514_RS16990 and HMPREF9514_RS17595 and HMPREF9514_RS17520 and HMPREF9514_RS17535 and HMPREF9514_RS07140 and HMPREF9514_RS16785 and (HMPREF9514_RS17800 or WP_002403385.1) and HMPREF9514_RS17585 and HMPREF9514_RS16840 and HMPREF9514_RS04905 and HMPREF9514_RS15455 and (HMPREF9514_RS15380 or HMPREF9514_RS17900 or HMPREF9514_RS17590) and HMPREF9514_RS17550 and HMPREF9514_RS06835 and HMPREF9514_RS17545

4. RNA transcription
   => RNA transcription  (cytosol)
   Genes: HMPREF9514_RS14605 and HMPREF9514_RS13360 and HMPREF9514_RS15490 and unknown gene and HMPREF9514_RS11650 and HMPREF9514_RS14240 and HMPREF9514_RS15485 and unknown gene and (WP_002356011.1 or HMPREF9514_RS16780) and HMPREF9514_RS14900 and HMPREF9514_RS13190 and HMPREF9514_RS17655 and HMPREF9514_RS14600

Boundary reactions, cytosol, leaves the system: 2-(Hydroxymethyl)phenol; 4-Hydroxy-benzyl alcohol; 5-deoxyribose; 5-Methylthio-D-ribose; S-Adenosyl-4-methylthio-2-oxobutanoate; glycolaldehyde; Hydroquinone; Sodium; teichuronic acid (GlcA + GalNac, 45 repeating unit).

Boundary reactions, cytosol, both ways: 4,5-dihydroxy-2,3-pentanedione; Produced biomass; Peptidoglycan polymer (n-1 subunits).

Boundary reactions, extracellular space, both ways: 1,5-Diaminopentane; 2-Oxobutanoate; L-dopa; 4-Aminobenzoate; 4-Amino-5-hydroxymethyl-2-methylpyrimidine; 5-Fluorouracil; 5-Methyltetrahydrofolate; 7-Aminoclonazepam; chenodeoxycholate; Acetate; Acetaldehyde; N-acetyl-D-glucosamine; (R)-Acetoin; Adenine; Adenosine; Adenosylcobalamin; L-alanine; L-alanyl-L-aspartate; L-alanyl-L-glutamine; L-alanyl-L-glutamate; L-alanylglycine; L-alanyl-L-histidine; L-alanyl-L-leucine; L-alanyl-L-threonine; Allantoin; 7-Amino Nitrozepam; L-arabinose; Arbutin; L-arginine; Arsenobetaine; L-asparagine; L-aspartate; (R)-3-hydroxybutyrate; Biotin; calcium(2+); Cob(I)alamin; Cob(II)alamin; Cadmium; cellobiose; L-cysteinylglycine; Chloramphenicol; Choline; Cholate; Choline sulfate; Citrate; Chloride; Carbon dioxide; Co2+; L-Carnitine; cytosine; crotonobetaine; Cu2+; L-cysteine; Clonazepam; deoxycholic acid; Gemcitabine; 2,2-Difluorodeoxyuridine; glycochenodeoxycholate; Dopamine; 2-deoxy-D-ribose; Ethanolamine; Ethanol; 5-Fluorocytosine; Fe2+; Fe3+; Ferrichrome; Folate; Formate; D-Fructose; D-Galactose; galactitol; D-Glucosamine; gamma-butyrobetaine; glycocholate; D-glucose; D-gluconate; L-glutamine; L-glutamate; Glycine; Glycyl-L-asparagine; Glycyl-L-aspartate; glycine betaine; Glycerol; Gly-Cys; Glycyl-L-glutamine; Glycyl-L-glutamate; Glycylleucine; Glycyl-L-methionine; Glycylphenylalanine; Glycylproline; Glycyl-L-tyrosine; Guanine; proton; Water; Hydrogen sulfide; Hg2+; L-histidine; Hypoxanthine; L-isoleucine; potassium; Kestose (2 fru, 1 glc inulin-type fructo-oligosaccharide); Kestopentaose (4 fru, 1 glc inulin-type fructo-oligosaccharide); Kestotetraose (3 fru, 1 glc inulin-type fructo-oligosaccharide); L-lactate; Lactulose; Lactose; L-leucine; L-lysine; L-malate; Maltose; Maltohexaose; maltotriose; D-Mannose; D-Methionine; L-methionine; L-methionyl-L-alanine; L-methionine-R-sulfoxide; L-Methionine Sulfoxide; magnesium; Mn2+; D-Mannitol; Menaquinone 7; Menaquinone 8; Sodium; Nicotinate; Nitrosochloramphenicol; Ammonium; NMN; Nitrite; Nitrate; Nitrazepam, Benzalin, Neozepam; O2; Ornithine; Lead; L-phenylalanine; Protoheme; hydrogenphosphate; Pimelate; (R)-Pantothenate; Diphosphate; L-proline; Putrescine; Pyridoxamine; Pyridoxal; Pyridoxine; Pyruvate; Ubiquinone-8; R406; R788 (Fostamatinib); D-ribose.

Boundary reactions, extracellular space, both ways: Riboflavin; Salicin; D-glucitol; L-serine; sulfate; Spermidine; Succinate; Sucrose; Taurine; taurocholate; taurochenodeoxycholate; Taurodeoxycholic acid; 5,6,7,8-Tetrahydrofolate; Thiamin; L-threonine; trimethylamine; Trimethylamine N-oxide; Trehalose; L-tryptophan; Tyramine; L-tyrosine; uracil; L-valine; Xanthine; Zinc.

Genes: HMPREF9514_RS16815, WP_002361457.1, HMPREF9514_RS06685, HMPREF9514_RS14195, HMPREF9514_RS14895, WP_002357484.1, HMPREF9514_RS12765, HMPREF9514_RS09845, HMPREF9514_RS06370, WP_002362410.1, HMPREF9514_RS13365, WP_002357644.1, WP_002359210.1, HMPREF9514_RS16810, HMPREF9514_RS15045, HMPREF9514_RS13280, HMPREF9514_RS15720, WP_010710134.1, WP_002365911.1, HMPREF9514_RS10870, WP_000615486.1, WP_002364599.1, HMPREF9514_RS16825, HMPREF9514_RS10280, HMPREF9514_RS14855, HMPREF9514_RS06460, HMPREF9514_RS05085, WP_002356013.1, HMPREF9514_RS16790, HMPREF9514_RS12920, HMPREF9514_RS09850, HMPREF9514_RS07520, HMPREF9514_RS12925, HMPREF9514_RS13285, WP_002357626.1, HMPREF9514_RS13225, HMPREF9514_RS16795, HMPREF9514_RS17610, HMPREF9514_RS17560, HMPREF9514_RS17540, HMPREF9514_RS11330, HMPREF9514_RS04875, HMPREF9514_RS11335, HMPREF9514_RS15385, HMPREF9514_RS07650, HMPREF9514_RS06225, HMPREF9514_RS17915, HMPREF9514_RS17640, HMPREF9514_RS17555, HMPREF9514_RS17565, HMPREF9514_RS16410, HMPREF9514_RS11655, HMPREF9514_RS17615, HMPREF9514_RS07300, HMPREF9514_RS07540, HMPREF9514_RS17905, HMPREF9514_RS04125, HMPREF9514_RS17210, HMPREF9514_RS16475, HMPREF9514_RS17575, HMPREF9514_RS17650, HMPREF9514_RS17530, HMPREF9514_RS15035, WP_002365369.1, HMPREF9514_RS17660, HMPREF9514_RS12545, HMPREF9514_RS17525, HMPREF9514_RS04780, HMPREF9514_RS06160, HMPREF9514_RS17605, HMPREF9514_RS05195, HMPREF9514_RS17620, HMPREF9514_RS17645, HMPREF9514_RS17825, HMPREF9514_RS09860, HMPREF9514_RS16830, HMPREF9514_RS0103155, HMPREF9514_RS13730, HMPREF9514_RS16820, HMPREF9514_RS09865, HMPREF9514_RS17495, HMPREF9514_RS15000, HMPREF9514_RS04910, HMPREF9514_RS06910, HMPREF9514_RS07660, HMPREF9514_RS16115, HMPREF9514_RS09870, HMPREF9514_RS16980, HMPREF9514_RS10430, HMPREF9514_RS15460, HMPREF9514_RS09415, HMPREF9514_RS12330, HMPREF9514_RS17570, HMPREF9514_RS06165, HMPREF9514_RS06840, HMPREF9514_RS04415, HMPREF9514_RS17490, HMPREF9514_RS04565, HMPREF9514_RS05995, HMPREF9514_RS17600, HMPREF9514_RS15840, HMPREF9514_RS17580, HMPREF9514_RS15845, HMPREF9514_RS07150, HMPREF9514_RS06155, HMPREF9514_RS16435, HMPREF9514_RS0103150, HMPREF9514_RS16990, HMPREF9514_RS17595, HMPREF9514_RS17520, HMPREF9514_RS17535, HMPREF9514_RS07140, HMPREF9514_RS16785, HMPREF9514_RS17800, WP_002403385.1, HMPREF9514_RS17585, HMPREF9514_RS16840, HMPREF9514_RS04905, HMPREF9514_RS15455, HMPREF9514_RS15380, HMPREF9514_RS17900, HMPREF9514_RS17590, HMPREF9514_RS17550, HMPREF9514_RS06835, HMPREF9514_RS17545, HMPREF9514_RS14605, HMPREF9514_RS13360, HMPREF9514_RS15490, HMPREF9514_RS11650, HMPREF9514_RS14240, HMPREF9514_RS15485, WP_002356011.1, HMPREF9514_RS16780, HMPREF9514_RS14900, HMPREF9514_RS13190, HMPREF9514_RS17655, HMPREF9514_RS14600

Subsystem: Exchange/demand reaction